FOLATE-SYN-GS1 in an organism or community that the file does not name
Subsystem of GCA_000020225.1 (dienerlab/2026_strain_course), a genome-scale metabolic model of an organism or community that the file does not name. It holds 21 reactions and 4 genes.

1. GTP 7,8-8,9-dihydrolase, EC 3.5.4.16
   H2O + GTP => 2 H+ + Formate + 7,8-Dihydroneopterin 3'-triphosphate  (cytosol)
   Genes: CP001071_1_95
   KEGG R00424; MetaNetX MNXR100453

2. formamidopyrimidine nucleoside triphosphate amidohydrolase, EC 3.5.4.16
   H2O + Formamidopyrimidine nucleoside triphosphate <=> H+ + Formate + 2,5-Diaminopyrimidine nucleoside triphosphate  (cytosol)
   Genes: CP001071_1_95
   MetaNetX MNXR105382

3. 2,5-Diaminopyrimidine nucleoside triphosphate mutase, EC 3.5.4.16
   2,5-Diaminopyrimidine nucleoside triphosphate <=> 2,5-Diamino-6-(5'-triphosphoryl-3',4'-trihydroxy-2'-oxopentyl)- amino-4-oxopyrimidine  (cytosol)
   Genes: CP001071_1_95
   KEGG R05048; MetaNetX MNXR105383

4. 2-Amino-4-hydroxy-6-(erythro-1,2,3-trihydroxypropyl) dihydropteridine triphosphate hydrolase, EC 3.5.4.16
   2,5-Diamino-6-(5'-triphosphoryl-3',4'-trihydroxy-2'-oxopentyl)- amino-4-oxopyrimidine => H2O + 7,8-Dihydroneopterin 3'-triphosphate  (cytosol)
   Genes: CP001071_1_95
   KEGG R04639; MetaNetX MNXR105370

5. 2-Amino-4-hydroxy-6-(erythro-1,2,3-trihydroxypropyl) dihydropteridine triphosphate phosphohydrolase (alkaline optimum), EC 3.1.3.1
   3 H2O + 7,8-Dihydroneopterin 3'-triphosphate => 3 Phosphate + 2 H+ + Dihydroneopterin  (cytosol)
   MetaNetX MNXR95665

6. 2-amino-4-hydroxy-6-(D-erythro-1,2,3-trihydroxypropyl)-7,8-dihydropteridine glycolaldehyde-lyase, EC 4.1.2.25
   Dihydroneopterin => Glycolaldehyde + 6-hydroxymethyl dihydropterin  (cytosol)
   MetaNetX MNXR97415

7. 2-amino-4-hydroxy-6-hydroxymethyl-7,8-dihydropteridine:4-aminobenzoate 2-amino-4-hydroxydihydropteridine-6-methenyltransferase, EC 2.5.1.15
   ABEE + 6-hydroxymethyl dihydropterin => H2O + Dihydropteroate  (cytosol)
   Genes: CP001071_1_1386
   MetaNetX MNXR107926

8. 7,8-dihydropteroate:L-glutamate ligase (ADP-forming), EC 6.3.2.12
   ATP + L-Glutamate + Dihydropteroate => Phosphate + H+ + ADP + Dihydrofolate  (cytosol)
   Genes: CP001071_1_921
   MetaNetX MNXR97403

9. 5,6,7,8-Tetrahydrofolate:NAD+ oxidoreductase, EC 1.5.1.3
   NAD + Tetrahydrofolate <=> H+ + NADH + Dihydrofolate  (cytosol)
   Genes: CP001071_1_2038
   KEGG R00936; MetaNetX MNXR97402

10. 5,6,7,8-Tetrahydrofolate:NADP+ oxidoreductase, EC 1.5.1.3
   NADP + Tetrahydrofolate <=> H+ + NADPH + Dihydrofolate  (cytosol)
   Genes: CP001071_1_2038
   KEGG R00939; MetaNetX MNXR97401

11. Dihydrofolate:NAD+ oxidoreductase, EC 1.5.1.3
   NAD + Dihydrofolate <=> H+ + NADH + Folate  (cytosol)
   Genes: CP001071_1_2038
   KEGG R02235; MetaNetX MNXR97399

12. Dihydrofolate:NADP+ oxidoreductase, EC 1.5.1.3
   H+ + NADPH + Folate => NADP + Dihydrofolate  (cytosol)
   Genes: CP001071_1_2038
   KEGG R02236; MetaNetX MNXR97400

13. 5,6,7,8-tetrahydrofolate:NADP+ oxidoreductase, EC 1.5.1.3
   2 H+ + 2 NADPH + Folate => 2 NADP + Tetrahydrofolate  (cytosol)
   Genes: CP001071_1_2038
   KEGG R00940; MetaNetX MNXR104810

14. 5,6,7,8-Tetrahydrofolate:NAD+ oxidoreductase, EC 1.5.1.3
   2 H+ + 2 NADH + Folate => 2 NAD + Tetrahydrofolate  (cytosol)
   Genes: CP001071_1_2038
   KEGG R00937; MetaNetX MNXR104809

15. GTP 8,9-hydrolase, EC 3.5.4.16
   H2O + GTP => H+ + Formamidopyrimidine nucleoside triphosphate  (cytosol)
   Genes: CP001071_1_95
   MetaNetX MNXR105308

16. Glycerone phosphate phosphohydrolase (alkaline optimum), EC 3.1.3.1
   H2O + Glycerone-phosphate => Phosphate + Glycerone  (cytosol)
   KEGG R01010; MetaNetX MNXR95764

17. 10-Formyltetrahydrofolate:L-glutamate ligase (ADP-forming), EC 6.3.2.12
   ATP + L-Glutamate + 10-Formyltetrahydrofolate => Phosphate + H+ + ADP + 10-Formyl-THF-L-glutamate  (cytosol)
   Genes: CP001071_1_921
   MetaNetX MNXR107108

18. thiamin monophosphate phosphohydrolase, EC 3.1.3.1
   H2O + Thiamine phosphate => Phosphate + Thiamin  (cytosol)
   KEGG R02135; MetaNetX MNXR104823

19. 4-Nitrophenyl phosphate phosphohydrolase, EC 3.1.3.1
   H2O + 4-Nitrophenyl phosphate => Phosphate + PNP  (cytosol)
   KEGG R03024; MetaNetX MNXR107896

20. 2-amino-4-hydroxy-6-hydroxymethyl-7,8-dihydropteridine-diphosphate:4-aminobenzoate 2-amino-4-hydroxydihydropteridine-6-methenyltransferase, EC 2.5.1.15
   ABEE + 2-Amino-4-hydroxy-6-hydroxymethyl-7-8-dihydropteridinediphosphate => PPi + H+ + Dihydropteroate  (cytosol)
   Genes: CP001071_1_1386
   MetaNetX MNXR97439

21. alkaline phosphatase, EC 3.1.3.1
   H2O + ethylphosphate => Phosphate + Ethanol  (cytosol)